Transport, periplasmatic in Helicobacter pylori HP260ASii
Subsystem of AGORA2 Helicobacter pylori HP260ASii, a genome-scale metabolic model of Helicobacter pylori HP260ASii, version 2.01. It holds 213 reactions.
Reactions are grouped by the subsystem they have in other AGORA2 strains.

1. 7-Aminoclonazepam diffusion extracellular to periplasm
   7-Aminoclonazepam [extracellular] ⇌ 7-Aminoclonazepam [periplasm]

2. 7-Aminoclonazepam transport, reversible, hypothetical reaction, periplasmatic
   7-Aminoclonazepam [periplasm] ⇌ 7-Aminoclonazepam [cytoplasm]

3. acetoacetate diffusion extracellular to periplasm
   Acetoacetate [extracellular] ⇌ Acetoacetate [periplasm]

4. Acetoacetate Transport via Proton Symport, periplasmatic
   Acetoacetate [periplasm] + proton [periplasm] ⇌ Acetoacetate [cytoplasm] + proton [cytoplasm]

5. acetate diffusion extracellular to periplasm
   Acetate [extracellular] ⇌ Acetate [periplasm]

6. acetate transporter, periplasmatic
   Acetate [periplasm] ⇌ Acetate [cytoplasm]

7. Adenosylcobalamin diffusion extracellular to periplasm
   Adenosylcobalamin [extracellular] ⇌ Adenosylcobalamin [periplasm]

8. Adenosylcobalamin transport via ABC system, periplasmatic
   Adenosylcobalamin [periplasm] + ATP [cytoplasm] + Water [cytoplasm] → Adenosylcobalamin [cytoplasm] + ADP [cytoplasm] + proton [cytoplasm] + hydrogenphosphate [cytoplasm]

9. 2-Oxoglutarate diffusion extracellular to periplasm
   2-Oxoglutarate [extracellular] ⇌ 2-Oxoglutarate [periplasm]

10. 2-oxoglutarate reversible transport via symport, periplasmatic
   2-Oxoglutarate [periplasm] + proton [periplasm] ⇌ 2-Oxoglutarate [cytoplasm] + proton [cytoplasm]

11. L-alanyl-L-aspartate diffusion extracellular to periplasm
   L-alanyl-L-aspartate [extracellular] ⇌ L-alanyl-L-aspartate [periplasm]

12. L-alanyl-L-aspartate transport via ABC system, periplasmatic
   L-alanyl-L-aspartate [periplasm] + ATP [cytoplasm] + Water [cytoplasm] → ADP [cytoplasm] + L-alanyl-L-aspartate [cytoplasm] + proton [cytoplasm] + hydrogenphosphate [cytoplasm]

13. L-alanyl-L-glutamine diffusion extracellular to periplasm
   L-alanyl-L-glutamine [extracellular] ⇌ L-alanyl-L-glutamine [periplasm]

14. L-alanyl-L-glutamine transport via ABC system, periplasmatic
   L-alanyl-L-glutamine [periplasm] + ATP [cytoplasm] + Water [cytoplasm] → ADP [cytoplasm] + L-alanyl-L-glutamine [cytoplasm] + proton [cytoplasm] + hydrogenphosphate [cytoplasm]

15. L-alanyl-L-glutamate diffusion extracellular to periplasm
   L-alanyl-L-glutamate [extracellular] ⇌ L-alanyl-L-glutamate [periplasm]

16. L-alanyl-L-glutamate transport via ABC system, periplasmatic
   L-alanyl-L-glutamate [periplasm] + ATP [cytoplasm] + Water [cytoplasm] → ADP [cytoplasm] + L-alanyl-L-glutamate [cytoplasm] + proton [cytoplasm] + hydrogenphosphate [cytoplasm]

17. L-alanylglycine diffusion extracellular to periplasm
   L-alanylglycine [extracellular] ⇌ L-alanylglycine [periplasm]

18. L-alanylglycine transport via ABC system, periplasmatic
   L-alanylglycine [periplasm] + ATP [cytoplasm] + Water [cytoplasm] → ADP [cytoplasm] + L-alanylglycine [cytoplasm] + proton [cytoplasm] + hydrogenphosphate [cytoplasm]

19. L-alanyl-L-histidine diffusion extracellular to periplasm
   L-alanyl-L-histidine [extracellular] ⇌ L-alanyl-L-histidine [periplasm]

20. L-alanyl-L-histidine transport via ABC system, periplasmatic
   L-alanyl-L-histidine [periplasm] + ATP [cytoplasm] + Water [cytoplasm] → ADP [cytoplasm] + L-alanyl-L-histidine [cytoplasm] + proton [cytoplasm] + hydrogenphosphate [cytoplasm]

21. L-alanyl-L-leucine diffusion extracellular to periplasm
   L-alanyl-L-leucine [extracellular] ⇌ L-alanyl-L-leucine [periplasm]

22. L-alanyl-L-leucine transport via ABC system, periplasmatic
   L-alanyl-L-leucine [periplasm] + ATP [cytoplasm] + Water [cytoplasm] → ADP [cytoplasm] + L-alanyl-L-leucine [cytoplasm] + proton [cytoplasm] + hydrogenphosphate [cytoplasm]

23. L-alanyl-L-threonine diffusion extracellular to periplasm
   L-alanyl-L-threonine [extracellular] ⇌ L-alanyl-L-threonine [periplasm]

24. L-alanyl-L-threonine transport via ABC system, periplasmatic
   L-alanyl-L-threonine [periplasm] + ATP [cytoplasm] + Water [cytoplasm] → ADP [cytoplasm] + L-alanyl-L-threonine [cytoplasm] + proton [cytoplasm] + hydrogenphosphate [cytoplasm]

25. L-alanine diffusion extracellular to periplasm
   L-alanine [extracellular] ⇌ L-alanine [periplasm]

26. L-Alanine Reversible Transport via Proton Symport, periplasmatic
   L-alanine [periplasm] + proton [periplasm] ⇌ L-alanine [cytoplasm] + proton [cytoplasm]

27. 7-Amino Nitrozepam diffusion extracellular to periplasm
   7-Amino Nitrozepam [extracellular] ⇌ 7-Amino Nitrozepam [periplasm]

28. 7-Amino Nitrozepam transport, reversible, hypothetical reaction, periplasmatic
   7-Amino Nitrozepam [periplasm] ⇌ 7-Amino Nitrozepam [cytoplasm]

29. D-Arabinose diffusion extracellular to periplasm
   D-Arabinose [extracellular] ⇌ D-Arabinose [periplasm]

30. D-Arabinose transport via proton symport, periplasmatic
   D-Arabinose [periplasm] + proton [periplasm] ⇌ D-Arabinose [cytoplasm] + proton [cytoplasm]

31. L-arginine diffusion extracellular to periplasm
   L-arginine [extracellular] ⇌ L-arginine [periplasm]

32. L arginine transport in via proton symport, periplasmatic
   L-arginine [periplasm] + proton [periplasm] → L-arginine [cytoplasm] + proton [cytoplasm]

33. L-asparagine diffusion extracellular to periplasm
   L-asparagine [extracellular] ⇌ L-asparagine [periplasm]

34. L-asparagine reversible transport via proton symport, periplasmatic
   L-asparagine [periplasm] + proton [periplasm] ⇌ L-asparagine [cytoplasm] + proton [cytoplasm]

35. L-aspartate diffusion extracellular to periplasm
   L-aspartate [extracellular] ⇌ L-aspartate [periplasm]

36. L-aspartate reversible transport via proton symport, periplasmatic
   L-aspartate [periplasm] + proton [periplasm] ⇌ L-aspartate [cytoplasm] + proton [cytoplasm]

37. Biotin diffusion extracellular to periplasm
   Biotin [extracellular] ⇌ Biotin [periplasm]

38. butyrate diffusion extracellular to periplasm
   Butyrate [extracellular] ⇌ Butyrate [periplasm]

39. Butyrate Transport via Proton Symport, Reversible, periplasmatic
   Butyrate [periplasm] + proton [periplasm] ⇌ Butyrate [cytoplasm] + proton [cytoplasm]

40. Benzamide transport via proton symport, periplasm
   Benzamide [periplasm] + proton [periplasm] ⇌ Benzamide [cytoplasm] + proton [cytoplasm]

41. beta-glucuronidase reaction product export Benzoate, periplasmatic
   benzoate [cytoplasm] → benzoate [periplasm]

42. benzoate diffusion extracellular to periplasm
   benzoate [extracellular] ⇌ benzoate [periplasm]

43. chenodeoxycholate diffusion extracellular to periplasm
   chenodeoxycholate [extracellular] ⇌ chenodeoxycholate [periplasm]

44. calcium(2+) diffusion extracellular to periplasm, EC 3.6.3.8
   calcium(2+) [extracellular] ⇌ calcium(2+) [periplasm]

45. Calcium transport via proton antiport, irreversible, periplasmatic
   calcium(2+) [periplasm] + proton [cytoplasm] → calcium(2+) [cytoplasm] + proton [periplasm]

46. L-cysteinylglycine diffusion extracellular to periplasm
   L-cysteinylglycine [extracellular] ⇌ L-cysteinylglycine [periplasm]

47. L-cysteinylglycine transport via ABC system, periplasmatic
   ATP [cytoplasm] + L-cysteinylglycine [periplasm] + Water [cytoplasm] → ADP [cytoplasm] + L-cysteinylglycine [cytoplasm] + proton [cytoplasm] + hydrogenphosphate [cytoplasm]

48. Chloramphenicol diffusion extracellular to periplasm
   Chloramphenicol [extracellular] ⇌ Chloramphenicol [periplasm]

49. Chloramphenicol transport, reversible, hypothetical reaction, periplasmatic
   Chloramphenicol [periplasm] ⇌ Chloramphenicol [cytoplasm]

50. Cholate diffusion extracellular to periplasm
   Cholate [extracellular] ⇌ Cholate [periplasm]

51. Chloride diffusion extracellular to periplasm
   Chloride [extracellular] ⇌ Chloride [periplasm]

52. Major Facilitator(MFS) TCDB:2.A.1.14.6, periplasmatic
   Chloride [periplasm] ⇌ Chloride [cytoplasm]

53. carbon dioxide diffusion extracellular to periplasm
   Carbon dioxide [extracellular] ⇌ Carbon dioxide [periplasm]

54. CO2 Transporter via Diffusion, periplasmatic
   Carbon dioxide [periplasm] ⇌ Carbon dioxide [cytoplasm]

55. Co2+ diffusion extracellular to periplasm
   Co2+ [extracellular] ⇌ Co2+ [periplasm]

56. cobalt transport in/out via permease (no H+), periplasmatic
   Co2+ [cytoplasm] ⇌ Co2+ [periplasm]

57. Cu2+ diffusion extracellular to periplasm
   Cu2+ [extracellular] ⇌ Cu2+ [periplasm]

58. Copper transport via ABC system, periplasmatic
   ATP [cytoplasm] + Cu2+ [periplasm] + Water [cytoplasm] → ADP [cytoplasm] + Cu2+ [cytoplasm] + proton [cytoplasm] + hydrogenphosphate [cytoplasm]

59. L-cysteine diffusion extracellular to periplasm
   L-cysteine [extracellular] ⇌ L-cysteine [periplasm]

60. L-cysteine reversible transport via proton symport, periplasmatic
   L-cysteine [periplasm] + proton [periplasm] ⇌ L-cysteine [cytoplasm] + proton [cytoplasm]

61. Clonazepam diffusion extracellular to periplasm
   Clonazepam [extracellular] ⇌ Clonazepam [periplasm]

62. Clonazepam transport, reversible, hypothetical reaction, periplasmatic
   Clonazepam [periplasm] ⇌ Clonazepam [cytoplasm]

63. deoxycholic acid diffusion extracellular to periplasm
   deoxycholic acid [extracellular] ⇌ deoxycholic acid [periplasm]

64. glycochenodeoxycholate diffusion extracellular to periplasm
   glycochenodeoxycholate [extracellular] ⇌ glycochenodeoxycholate [periplasm]

65. Fe2+ diffusion extracellular to periplasm
   Fe2+ [extracellular] ⇌ Fe2+ [periplasm]

66. iron (II) transport via ABC system, periplasmatic
   ATP [cytoplasm] + Fe2+ [periplasm] + Water [cytoplasm] → ADP [cytoplasm] + Fe2+ [cytoplasm] + proton [cytoplasm] + hydrogenphosphate [cytoplasm]

67. Fe3+ diffusion extracellular to periplasm
   Fe3+ [extracellular] ⇌ Fe3+ [periplasm]

68. iron (III) transport via ABC system, periplasmatic, EC 3.6.3.30
   ATP [cytoplasm] + Fe3+ [periplasm] + Water [cytoplasm] → ADP [cytoplasm] + Fe3+ [cytoplasm] + proton [cytoplasm] + hydrogenphosphate [cytoplasm]

69. Folate diffusion extracellular to periplasm
   Folate [extracellular] ⇌ Folate [periplasm]

70. FOLt, periplasmatic
   Folate [periplasm] + proton [periplasm] ⇌ Folate [cytoplasm] + proton [cytoplasm]

71. Fumarate diffusion extracellular to periplasm
   Fumarate [extracellular] ⇌ Fumarate [periplasm]

72. fumarate reversible transport via symport, periplasmatic
   Fumarate [periplasm] + proton [periplasm] ⇌ Fumarate [cytoplasm] + proton [cytoplasm]

73. D-Galactose diffusion extracellular to periplasm
   D-Galactose [extracellular] ⇌ D-Galactose [periplasm]

74. D-Galactose Transport via Proton Symport, periplasmatic
   D-Galactose [periplasm] + 2 proton [periplasm] ⇌ D-Galactose [cytoplasm] + 2 proton [cytoplasm]

75. Glycocholate diffusion extracellular to periplasm
   glycocholate [extracellular] ⇌ glycocholate [periplasm]

76. D-gluconate diffusion extracellular to periplasm
   D-gluconate [extracellular] ⇌ D-gluconate [periplasm]

77. D-gluconate transport via proton symport, reversible, periplasmatic
   D-gluconate [periplasm] + proton [periplasm] ⇌ D-gluconate [cytoplasm] + proton [cytoplasm]

78. D-glucose diffusion extracellular to periplasm
   D-glucose [extracellular] ⇌ D-glucose [periplasm]

79. D-glucose transport in via proton symport, periplasmatic
   D-glucose [periplasm] + proton [periplasm] → D-glucose [cytoplasm] + proton [cytoplasm]

80. L-glutamine diffusion extracellular to periplasm
   L-glutamine [extracellular] ⇌ L-glutamine [periplasm]

81. L-glutamate diffusion extracellular to periplasm
   L-glutamate [extracellular] ⇌ L-glutamate [periplasm]

82. Na+/glutamate symport (reversible), periplasmatic
   L-glutamate [periplasm] + Sodium [periplasm] ⇌ L-glutamate [cytoplasm] + Sodium [cytoplasm]

83. Glycyl-L-asparagine diffusion extracellular to periplasm
   Glycyl-L-asparagine [extracellular] ⇌ Glycyl-L-asparagine [periplasm]

84. Glycyl-L-asparagine transport via ABC system, periplasmatic
   ATP [cytoplasm] + Glycyl-L-asparagine [periplasm] + Water [cytoplasm] → ADP [cytoplasm] + Glycyl-L-asparagine [cytoplasm] + proton [cytoplasm] + hydrogenphosphate [cytoplasm]

85. Glycyl-L-aspartate diffusion extracellular to periplasm
   Glycyl-L-aspartate [extracellular] ⇌ Glycyl-L-aspartate [periplasm]

86. Glycyl-L-aspartate transport via ABC system, periplasmatic
   ATP [cytoplasm] + Glycyl-L-aspartate [periplasm] + Water [cytoplasm] → ADP [cytoplasm] + Glycyl-L-aspartate [cytoplasm] + proton [cytoplasm] + hydrogenphosphate [cytoplasm]

87. glycine betaine diffusion extracellular to periplasm
   glycine betaine [extracellular] ⇌ glycine betaine [periplasm]

88. Glycine betaine transport via ABC system, periplasmatic
   ATP [cytoplasm] + glycine betaine [periplasm] + Water [cytoplasm] → ADP [cytoplasm] + glycine betaine [cytoplasm] + proton [cytoplasm] + hydrogenphosphate [cytoplasm]

89. Gly-Cys diffusion extracellular to periplasm
   Gly-Cys [extracellular] ⇌ Gly-Cys [periplasm]

90. Gly-Cys ABC transporter, periplasmatic
   ATP [cytoplasm] + Gly-Cys [periplasm] + Water [cytoplasm] → ADP [cytoplasm] + Gly-Cys [cytoplasm] + proton [cytoplasm] + hydrogenphosphate [cytoplasm]

91. Glycerol diffusion extracellular to periplasm
   Glycerol [extracellular] ⇌ Glycerol [periplasm]

92. Glycerol Transport via Channel, periplasmatic
   Glycerol [cytoplasm] ⇌ Glycerol [periplasm]

93. Glycyl-L-glutamine diffusion extracellular to periplasm
   Glycyl-L-glutamine [extracellular] ⇌ Glycyl-L-glutamine [periplasm]

94. Glycyl-L-glutamine transport via ABC system, periplasmatic
   ATP [cytoplasm] + Glycyl-L-glutamine [periplasm] + Water [cytoplasm] → ADP [cytoplasm] + Glycyl-L-glutamine [cytoplasm] + proton [cytoplasm] + hydrogenphosphate [cytoplasm]

95. Glycyl-L-glutamate diffusion extracellular to periplasm
   Glycyl-L-glutamate [extracellular] ⇌ Glycyl-L-glutamate [periplasm]

96. Glycyl-L-glutamate transport via ABC system, periplasmatic
   ATP [cytoplasm] + Glycyl-L-glutamate [periplasm] + Water [cytoplasm] → ADP [cytoplasm] + Glycyl-L-glutamate [cytoplasm] + proton [cytoplasm] + hydrogenphosphate [cytoplasm]

97. Glycylleucine diffusion extracellular to periplasm
   Glycylleucine [extracellular] ⇌ Glycylleucine [periplasm]

98. Transport of Glycylleucine by the Apical Pept1 Amino Acid Transporters, periplasmatic
   Glycylleucine [periplasm] + proton [periplasm] → Glycylleucine [cytoplasm] + proton [cytoplasm]

99. Glycyl-L-methionine diffusion extracellular to periplasm
   Glycyl-L-methionine [extracellular] ⇌ Glycyl-L-methionine [periplasm]

100. Glycyl-L-methionine transport via ABC system, periplasmatic
   ATP [cytoplasm] + Glycyl-L-methionine [periplasm] + Water [cytoplasm] → ADP [cytoplasm] + Glycyl-L-methionine [cytoplasm] + proton [cytoplasm] + hydrogenphosphate [cytoplasm]

101. Glycylphenylalanine diffusion extracellular to periplasm
   Glycylphenylalanine [extracellular] ⇌ Glycylphenylalanine [periplasm]

102. Glycyl-L-phenylalanine transport via ABC system, periplasmatic
   ATP [cytoplasm] + Glycylphenylalanine [periplasm] + Water [cytoplasm] → ADP [cytoplasm] + Glycylphenylalanine [cytoplasm] + proton [cytoplasm] + hydrogenphosphate [cytoplasm]

103. Glycylproline diffusion extracellular to periplasm
   Glycylproline [extracellular] ⇌ Glycylproline [periplasm]

104. Glycyl-L-proline transport via ABC system, periplasmatic
   ATP [cytoplasm] + Glycylproline [periplasm] + Water [cytoplasm] → ADP [cytoplasm] + Glycylproline [cytoplasm] + proton [cytoplasm] + hydrogenphosphate [cytoplasm]

105. Glycyl-L-tyrosine diffusion extracellular to periplasm
   Glycyl-L-tyrosine [extracellular] ⇌ Glycyl-L-tyrosine [periplasm]

106. Glycyl-L-tyrosine transport via ABC system, periplasmatic
   ATP [cytoplasm] + Glycyl-L-tyrosine [periplasm] + Water [cytoplasm] → ADP [cytoplasm] + Glycyl-L-tyrosine [cytoplasm] + proton [cytoplasm] + hydrogenphosphate [cytoplasm]

107. Glycine diffusion extracellular to periplasm
   Glycine [extracellular] ⇌ Glycine [periplasm]

108. Water diffusion extracellular to periplasm
   Water [extracellular] ⇌ Water [periplasm]

109. H2O Transport via Diffusion, periplasmatic
   Water [periplasm] ⇌ Water [cytoplasm]

110. Hydrogen sulfide diffusion extracellular to periplasm
   Hydrogen sulfide [extracellular] ⇌ Hydrogen sulfide [periplasm]

111. h2s transport (diffusion), periplasmatic
   Hydrogen sulfide [periplasm] ⇌ Hydrogen sulfide [cytoplasm]

112. L-histidine diffusion extracellular to periplasm
   L-histidine [extracellular] ⇌ L-histidine [periplasm]

113. L-histidine reversible transport via proton symport, periplasmatic
   proton [periplasm] + L-histidine [periplasm] ⇌ proton [cytoplasm] + L-histidine [cytoplasm]

114. Hypoxanthine diffusion extracellular to periplasm
   Hypoxanthine [extracellular] ⇌ Hypoxanthine [periplasm]

115. Hypoxanthine Transport, periplasmatic
   Hypoxanthine [periplasm] ⇌ Hypoxanthine [cytoplasm]

116. proton diffusion extracellular to periplasm
   proton [extracellular] ⇌ proton [periplasm]

117. L-isoleucine diffusion extracellular to periplasm
   L-isoleucine [extracellular] ⇌ L-isoleucine [periplasm]

118. L-isoleucine reversible transport via proton symport, periplasmatic
   proton [periplasm] + L-isoleucine [periplasm] ⇌ proton [cytoplasm] + L-isoleucine [cytoplasm]

119. potassium diffusion extracellular to periplasm
   potassium [extracellular] ⇌ potassium [periplasm]

120. potassium transport via uniport reversible (facilitated diffusion), periplasmatic
   potassium [periplasm] ⇌ potassium [cytoplasm]

121. ZN2t4, periplasmatic
   proton [periplasm] + potassium [periplasm] + Zinc [cytoplasm] ⇌ proton [cytoplasm] + potassium [cytoplasm] + Zinc [periplasm]

122. Zinc diffusion extracellular to periplasm
   Zinc [extracellular] ⇌ Zinc [periplasm]

123. L-lactate diffusion extracellular to periplasm
   L-lactate [extracellular] ⇌ L-lactate [periplasm]

124. L-Lactate Reversible Transport via Proton Symport, periplasmatic
   proton [periplasm] + L-lactate [periplasm] ⇌ proton [cytoplasm] + L-lactate [cytoplasm]

125. L-leucine diffusion extracellular to periplasm
   L-leucine [extracellular] ⇌ L-leucine [periplasm]

126. L-leucine reversible transport via proton symport, periplasmatic
   proton [periplasm] + L-leucine [periplasm] ⇌ proton [cytoplasm] + L-leucine [cytoplasm]

127. L-lysine diffusion extracellular to periplasm
   L-lysine [extracellular] ⇌ L-lysine [periplasm]

128. L-lysine transport out via proton antiport (cytoplasm to extracellular), periplasmatic
   proton [periplasm] + L-lysine [cytoplasm] → proton [cytoplasm] + L-lysine [periplasm]

129. Glycodeoxycholic Acid diffusion extracellular to periplasm
   Glycodeoxycholic Acid [extracellular] ⇌ Glycodeoxycholic Acid [periplasm]

130. (S)-malate(2-) diffusion extracellular to periplasm
   L-malate [extracellular] ⇌ L-malate [periplasm]

131. na1[c]/malate symporter, periplasmatic
   L-malate [periplasm] + Sodium [periplasm] ⇌ L-malate [cytoplasm] + Sodium [cytoplasm]

132. L-malate reversible transport via proton symport, periplasmatic
   proton [periplasm] + L-malate [periplasm] ⇌ proton [cytoplasm] + L-malate [cytoplasm]

133. L-methionyl-L-alanine diffusion extracellular to periplasm
   L-methionyl-L-alanine [extracellular] ⇌ L-methionyl-L-alanine [periplasm]

134. L-methionyl-L-alanine transport via ABC system, periplasmatic
   ATP [cytoplasm] + Water [cytoplasm] + L-methionyl-L-alanine [periplasm] → ADP [cytoplasm] + proton [cytoplasm] + L-methionyl-L-alanine [cytoplasm] + hydrogenphosphate [cytoplasm]

135. L-methionine-R-sulfoxide diffusion extracellular to periplasm
   L-methionine-R-sulfoxide [extracellular] ⇌ L-methionine-R-sulfoxide [periplasm]

136. L-methionine R-oxide transport via ABC system, periplasmatic
   ATP [cytoplasm] + Water [cytoplasm] + L-methionine-R-sulfoxide [periplasm] → ADP [cytoplasm] + proton [cytoplasm] + L-methionine-R-sulfoxide [cytoplasm] + hydrogenphosphate [cytoplasm]

137. L-Methionine Sulfoxide diffusion extracellular to periplasm
   L-Methionine Sulfoxide [extracellular] ⇌ L-Methionine Sulfoxide [periplasm]

138. L-methionine S-oxide transport via ABC system, periplasmatic
   ATP [cytoplasm] + Water [cytoplasm] + L-Methionine Sulfoxide [periplasm] → ADP [cytoplasm] + proton [cytoplasm] + L-Methionine Sulfoxide [cytoplasm] + hydrogenphosphate [cytoplasm]

139. D-Methionine diffusion extracellular to periplasm
   D-Methionine [extracellular] ⇌ D-Methionine [periplasm]

140. D-methionine transport via ABC system, periplasmatic
   ATP [cytoplasm] + Water [cytoplasm] + D-Methionine [periplasm] → ADP [cytoplasm] + proton [cytoplasm] + D-Methionine [cytoplasm] + hydrogenphosphate [cytoplasm]

141. L-methionine diffusion extracellular to periplasm
   L-methionine [extracellular] ⇌ L-methionine [periplasm]

142. L-methionine transport via ABC system, periplasmatic
   ATP [cytoplasm] + Water [cytoplasm] + L-methionine [periplasm] → ADP [cytoplasm] + proton [cytoplasm] + L-methionine [cytoplasm] + hydrogenphosphate [cytoplasm]

143. magnesium diffusion extracellular to periplasm
   magnesium [extracellular] ⇌ magnesium [periplasm]

144. magnesium transport via ABC system, periplasmatic
   ATP [cytoplasm] + Water [cytoplasm] + magnesium [periplasm] → ADP [cytoplasm] + proton [cytoplasm] + magnesium [cytoplasm] + hydrogenphosphate [cytoplasm]

145. magnesium transport in/out via permease (no H+), periplasmatic
   magnesium [cytoplasm] ⇌ magnesium [periplasm]

146. Menaquinone Secretion/ Uptake (Menaquinone 8), periplasmatic
   Menaquinone 8 [cytoplasm] ⇌ Menaquinone 8 [periplasm]

147. Menaquinone 8 diffusion extracellular to periplasm
   Menaquinone 8 [extracellular] ⇌ Menaquinone 8 [periplasm]

148. Mn2+ diffusion extracellular to periplasm
   Mn2+ [extracellular] ⇌ Mn2+ [periplasm]

149. manganese transport in via proton symport, periplasmatic
   proton [periplasm] + Mn2+ [periplasm] → proton [cytoplasm] + Mn2+ [cytoplasm]

150. Sodium diffusion extracellular to periplasm
   Sodium [extracellular] ⇌ Sodium [periplasm]

151. Nicotinic acid transport by proton symport reversible, periplasmatic
   proton [cytoplasm] + Nicotinate [cytoplasm] ⇌ proton [periplasm] + Nicotinate [periplasm]

152. Nicotinate diffusion extracellular to periplasm
   Nicotinate [extracellular] ⇌ Nicotinate [periplasm]

153. nark, periplasmatic
   Nitrite [cytoplasm] → Nitrite [periplasm]

154. Nitrite diffusion extracellular to periplasm
   Nitrite [extracellular] ⇌ Nitrite [periplasm]

155. sodium transport out via proton antiport, periplasmatic
   proton [periplasm] + Sodium [cytoplasm] → proton [cytoplasm] + Sodium [periplasm]

156. Nicotinamide transport by proton symport reversible, periplasmatic
   proton [cytoplasm] + Nicotinamide [cytoplasm] ⇌ proton [periplasm] + Nicotinamide [periplasm]

157. Nicotinamide diffusion extracellular to periplasm
   Nicotinamide [extracellular] ⇌ Nicotinamide [periplasm]

158. Nitrosochloramphenicol diffusion extracellular to periplasm
   Nitrosochloramphenicol [extracellular] ⇌ Nitrosochloramphenicol [periplasm]

159. Nitrosochloramphenicol transport, reversible, hypothetical reaction, periplasmatic
   Nitrosochloramphenicol [periplasm] ⇌ Nitrosochloramphenicol [cytoplasm]

160. Transport of Ammonium ion, periplasmatic
   Ammonium [periplasm] ⇌ Ammonium [cytoplasm]

161. Ammonium diffusion extracellular to periplasm
   Ammonium [extracellular] ⇌ Ammonium [periplasm]

162. nickel diffusion extracellular to periplasm
   nickel [extracellular] ⇌ nickel [periplasm]

163. nickel transport via ABC system, periplasmatic
   ATP [cytoplasm] + Water [cytoplasm] + nickel [periplasm] → ADP [cytoplasm] + proton [cytoplasm] + nickel [cytoplasm] + hydrogenphosphate [cytoplasm]

164. Nitrazepam, Benzalin, Neozepam diffusion extracellular to periplasm
   Nitrazepam, Benzalin, Neozepam [extracellular] ⇌ Nitrazepam, Benzalin, Neozepam [periplasm]

165. Nitrazepam transport, reversible, hypothetical reaction, periplasmatic
   Nitrazepam, Benzalin, Neozepam [periplasm] ⇌ Nitrazepam, Benzalin, Neozepam [cytoplasm]

166. O2 transport in via diffusion, periplasmatic
   O2 [periplasm] → O2 [cytoplasm]

167. O2 diffusion extracellular to periplasm
   O2 [extracellular] ⇌ O2 [periplasm]

168. Protoheme diffusion extracellular to periplasm
   Protoheme [extracellular] ⇌ Protoheme [periplasm]

169. Heme transport via ABC system, periplasmatic
   ATP [cytoplasm] + Water [cytoplasm] + Protoheme [periplasm] → ADP [cytoplasm] + proton [cytoplasm] + Protoheme [cytoplasm] + hydrogenphosphate [cytoplasm]

170. L-phenylalanine diffusion extracellular to periplasm
   L-phenylalanine [extracellular] ⇌ L-phenylalanine [periplasm]

171. L-phenylalanine reversible transport via proton symport, periplasmatic
   proton [periplasm] + L-phenylalanine [periplasm] ⇌ proton [cytoplasm] + L-phenylalanine [cytoplasm]

172. Pimelate diffusion extracellular to periplasm
   Pimelate [extracellular] ⇌ Pimelate [periplasm]

173. pimelate transport via diffusion, reversible, periplasmatic
   Pimelate [periplasm] ⇌ Pimelate [cytoplasm]

174. Transport of Orthophosphate, periplasmatic
   proton [periplasm] + hydrogenphosphate [periplasm] ⇌ proton [cytoplasm] + hydrogenphosphate [cytoplasm]

175. hydrogenphosphate diffusion extracellular to periplasm
   hydrogenphosphate [extracellular] ⇌ hydrogenphosphate [periplasm]

176. (R)-Pantothenate diffusion extracellular to periplasm
   (R)-Pantothenate [extracellular] ⇌ (R)-Pantothenate [periplasm]

177. Pantothenate sodium symporter, periplasmatic
   Sodium [periplasm] + (R)-Pantothenate [periplasm] → Sodium [cytoplasm] + (R)-Pantothenate [cytoplasm]

178. Diphosphate export via proton symport, periplasmatic
   proton [cytoplasm] + Diphosphate [cytoplasm] → proton [periplasm] + Diphosphate [periplasm]

179. Diphosphate diffusion extracellular to periplasm
   Diphosphate [extracellular] ⇌ Diphosphate [periplasm]

180. L-proline diffusion extracellular to periplasm
   L-proline [extracellular] ⇌ L-proline [periplasm]

181. Transport of Proline via Pat4, periplasmatic
   L-proline [periplasm] ⇌ L-proline [cytoplasm]

182. L-proline transport via ABC system, periplasmatic
   ATP [cytoplasm] + Water [cytoplasm] + L-proline [periplasm] → ADP [cytoplasm] + proton [cytoplasm] + hydrogenphosphate [cytoplasm] + L-proline [cytoplasm]

183. L proline transport in via proton symport, periplasmatic
   proton [periplasm] + L-proline [periplasm] → proton [cytoplasm] + L-proline [cytoplasm]

184. Na+/Proline-L Symporter, periplasmatic
   Sodium [periplasm] + L-proline [periplasm] → Sodium [cytoplasm] + L-proline [cytoplasm]

185. Putrescine diffusion extracellular to periplasm
   Putrescine [extracellular] ⇌ Putrescine [periplasm]

186. putrescine transport in via proton symport, periplasmatic
   proton [periplasm] + Putrescine [periplasm] → proton [cytoplasm] + Putrescine [cytoplasm]

187. Pyridoxine diffusion extracellular to periplasm
   Pyridoxine [extracellular] ⇌ Pyridoxine [periplasm]

188. Pyridoxine transport via ECF transporter, periplasmatic
   ATP [cytoplasm] + Water [cytoplasm] + Pyridoxine [periplasm] → ADP [cytoplasm] + proton [cytoplasm] + hydrogenphosphate [cytoplasm] + Pyridoxine [cytoplasm]

189. pyruvate diffusion extracellular to periplasm
   Pyruvate [extracellular] ⇌ Pyruvate [periplasm]

190. Transport of Pyruvate Reversible via Proton Symport, periplasmatic
   proton [periplasm] + Pyruvate [periplasm] ⇌ proton [cytoplasm] + Pyruvate [cytoplasm]

191. Riboflavin diffusion extracellular to periplasm
   Riboflavin [extracellular] ⇌ Riboflavin [periplasm]

192. riboflavin transport in via proton symport reversible, periplasmatic
   proton [periplasm] + Riboflavin [periplasm] ⇌ proton [cytoplasm] + Riboflavin [cytoplasm]

193. L-serine diffusion extracellular to periplasm
   L-serine [extracellular] ⇌ L-serine [periplasm]

194. Major Facilitator (Mfs) Tcdb:2.A.18.8.1, periplasmatic
   proton [periplasm] + L-serine [periplasm] → proton [cytoplasm] + L-serine [cytoplasm]

195. Major Facilitator (Mfs) Tcdb:2.A.1.44.1, periplasmatic
   L-serine [periplasm] ⇌ L-serine [cytoplasm]

196. sulfate diffusion extracellular to periplasm
   sulfate [extracellular] ⇌ sulfate [periplasm]

197. sulfate transport in via proton symport, periplasmatic
   proton [periplasm] + sulfate [periplasm] ⇌ proton [cytoplasm] + sulfate [cytoplasm]

198. Spermidine diffusion extracellular to periplasm
   Spermidine [extracellular] ⇌ Spermidine [periplasm]

199. spermidine transport via ABC system, periplasmatic, EC 3.6.3.31
   ATP [cytoplasm] + Water [cytoplasm] + Spermidine [periplasm] → ADP [cytoplasm] + proton [cytoplasm] + hydrogenphosphate [cytoplasm] + Spermidine [cytoplasm]

200. Succinate diffusion extracellular to periplasm
   Succinate [extracellular] ⇌ Succinate [periplasm]

201. succinate transport via proton symport, periplasmatic
   proton [periplasm] + Succinate [periplasm] ⇌ proton [cytoplasm] + Succinate [cytoplasm]

202. Taurine diffusion extracellular to periplasm
   Taurine [extracellular] ⇌ Taurine [periplasm]

203. Taurocholate diffusion extracellular to periplasm
   taurocholate [extracellular] ⇌ taurocholate [periplasm]

204. taurochenodeoxycholate diffusion extracellular to periplasm
   taurochenodeoxycholate [extracellular] ⇌ taurochenodeoxycholate [periplasm]

205. Taurodeoxycholic acid diffusion extracellular to periplasm
   Taurodeoxycholic acid [extracellular] ⇌ Taurodeoxycholic acid [periplasm]

206. Thiamin diffusion extracellular to periplasm
   Thiamin [extracellular] ⇌ Thiamin [periplasm]

207. Thiamine Transport in via Proton Antiport, periplasmatic
   proton [cytoplasm] + Thiamin [periplasm] ⇌ proton [periplasm] + Thiamin [cytoplasm]

208. Thymidine diffusion extracellular to periplasm
   Thymidine [extracellular] ⇌ Thymidine [periplasm]

209. Thymidine Transport in via Proton Symport Reversible, periplasmatic
   proton [periplasm] + Thymidine [periplasm] ⇌ proton [cytoplasm] + Thymidine [cytoplasm]

210. Urea diffusion extracellular to periplasm
   Urea [extracellular] ⇌ Urea [periplasm]

211. Urea Transport via Facilitate Diffusion, periplasmatic
   Urea [periplasm] ⇌ Urea [cytoplasm]

212. L-valine diffusion extracellular to periplasm
   L-valine [extracellular] ⇌ L-valine [periplasm]

213. L-valine reversible transport via proton symport, periplasmatic
   proton [periplasm] + L-valine [periplasm] ⇌ proton [cytoplasm] + L-valine [cytoplasm]